Pathway: Ribosome - Blochmannia endosymbiont of Camponotus modoc
KEGG pathway bem03010
Organism: Blochmannia endosymbiont of Camponotus modoc (Prokaryotes > Bacteria > Enterobacteria > Blochmanniella)
Genes are placed on KEGG's reference pathway by orthology. The organism may not use every step.
Class: Genetic Information Processing > Translation

[Genes]
- M9396_02900: 16S ribosomal RNA [K01977]
- M9396_02910: 23S ribosomal RNA [K01980]
- rrf (M9396_01320): 5S ribosomal RNA [K01985]
- rpsA (M9396_00505): 30S ribosomal protein S1 [K02945]
- rpsB (M9396_01070): 30S ribosomal protein S2 [K02967]
- rpsC (M9396_01445): 30S ribosomal protein S3 [K02982]
- rpsD (M9396_01355): 30S ribosomal protein S4 [K02986]
- rpsE (M9396_01390): 30S ribosomal protein S5 [K02988]
- rpsF (M9396_02030): 30S ribosomal protein S6 [K02990]
- rpsG (M9396_02840): 30S ribosomal protein S7 [K02992]
- rpsH (M9396_01405): 30S ribosomal protein S8 [K02994]
- rpsI (M9396_02210): 30S ribosomal protein S9 [K02996]
- rpsJ (M9396_01480): 30S ribosomal protein S10 [K02946]
- rpsK (M9396_01360): 30S ribosomal protein S11 [K02948]
- rpsL (M9396_02835): 30S ribosomal protein S12 [K02950]
- rpsM (M9396_01365): 30S ribosomal protein S13 [K02952]
- rpsN (M9396_01410): 30S ribosomal protein S14 [K02954]
- rpsO (M9396_01910): 30S ribosomal protein S15 [K02956]
- rpsP (M9396_01570): 30S ribosomal protein S16 [K02959]
- rpsQ (M9396_01430): 30S ribosomal protein S17 [K02961]
- rpsR (M9396_02025): 30S ribosomal protein S18 [K02963]
- rpsS (M9396_01455): 30S ribosomal protein S19 [K02965]
- rpsT (M9396_01865): 30S ribosomal protein S20 [K02968]
- rpsU (M9396_02170): 30S ribosomal protein S21 [K02970]
- rplA (M9396_02870): 50S ribosomal protein L1 [K02863]
- rplB (M9396_01460): 50S ribosomal protein L2 [K02886]
- rplC (M9396_01475): 50S ribosomal protein L3 [K02906]
- rplD (M9396_01470): 50S ribosomal protein L4 [K02926]
- rplE (M9396_01415): 50S ribosomal protein L5 [K02931]
- rplF (M9396_01400): 50S ribosomal protein L6 [K02933]
- rplI (M9396_02020): 50S ribosomal protein L9 [K02939]
- rplJ (M9396_02875): 50S ribosomal protein L10 [K02864]
- rplK (M9396_02865): 50S ribosomal protein L11 [K02867]
- rplL (M9396_02880): 50S ribosomal protein L7/L12 [K02935]
- rplM (M9396_02215): 50S ribosomal protein L13 [K02871]
- rplN (M9396_01425): 50S ribosomal protein L14 [K02874]
- rplO (M9396_01380): 50S ribosomal protein L15 [K02876]
- rplP (M9396_01440): 50S ribosomal protein L16 [K02878]
- rplQ (M9396_01345): 50S ribosomal protein L17 [K02879]
- rplR (M9396_01395): 50S ribosomal protein L18 [K02881]
- rplS (M9396_01555): 50S ribosomal protein L19 [K02884]
- rplT (M9396_00635): 50S ribosomal protein L20 [K02887]
- rplU (M9396_01985): 50S ribosomal protein L21 [K02888]
- rplV (M9396_01450): 50S ribosomal protein L22 [K02890]
- rplW (M9396_01465): 50S ribosomal protein L23 [K02892]
- rplX (M9396_01420): 50S ribosomal protein L24 [K02895]
- rplY (M9396_00015): 50S ribosomal protein L25 [K02897]
- rpmA (M9396_01980): 50S ribosomal protein L27 [K02899]
- rpmB (M9396_02570): 50S ribosomal protein L28 [K02902]
- rpmC (M9396_01435): 50S ribosomal protein L29 [K02904]
- rpmD (M9396_01385): 50S ribosomal protein L30 [K02907]
- rpmE (M9396_02645): 50S ribosomal protein L31 [K02909]
- rpmF (M9396_00360): 50S ribosomal protein L32 [K02911]
- rpmG (M9396_02575): 50S ribosomal protein L33 [K02913]
- rpmH (M9396_02390): 50S ribosomal protein L34 [K02914]
- rpmI (M9396_00640): 50S ribosomal protein L35 [K02916]
- rpmJ (M9396_01370): 50S ribosomal protein L36 [K02919]
